Pathway: Nitrogen cycle - Moraxella catarrhalis 25240
KEGG pathway mcs01310
Organism: Moraxella catarrhalis 25240 (Prokaryotes > Bacteria > other Gammaproteobacteria > Moraxella)
Derived from the reference map by orthology, which does not show that the pathway is active here.
Class: Pathway map

[Denitrification, nitrate => nitrogen (module M00529, partly present)]
1. Nitrate => Nitrite. Nitrite + Acceptor + H2O <=> Nitrate + Reduced acceptor (R00798, EC 1.7.99.-). Catalysed by nitrate reductase / nitrite oxidoreductase, alpha subunit: DR90_1190; nitrate reductase / nitrite oxidoreductase, beta subunit: narH (DR90_1189); nitrate reductase gamma subunit: narI (DR90_1187).
2. Nitrite => Nitric oxide. Nitric oxide + H2O + Ferricytochrome c <=> Nitrite + Ferrocytochrome c + H+ (R00783, EC 1.7.2.1). Catalysed by nitrite reductase (NO-forming): nirK (DR90_1762). Alternatively: Nitric oxide + H2O + Oxidized azurin <=> Nitrite + Reduced azurin + H+ (R00785, EC 1.7.2.1). Catalysed by nitrite reductase (NO-forming): nirK.
3. Nitric oxide => Nitrous oxide. 2 Nitric oxide + 2 Ferrocytochrome c + 2 H+ <=> Nitrous oxide + 2 Ferricytochrome c + H2O (R00294, EC 1.7.2.5). Catalysed by nitric oxide reductase subunit B: DR90_1764.
4. Nitrous oxide => Nitrogen. Reaction R02804. No gene is listed for this step.

[Further reactions]
Nitrate => Nitrite. Nitrate + Hydroquinone <=> Nitrite + Quinone + H2O (R09497, EC 1.7.5.1). Catalysed by nitrate reductase / nitrite oxidoreductase, alpha subunit: DR90_1190; nitrate reductase / nitrite oxidoreductase, beta subunit: narH; nitrate reductase gamma subunit: narI.
